# Biosynthesis of amino acids - Rhizobium sp. S41
KEGG pathway rhv01230
Organism: Rhizobium sp. S41 (Prokaryotes > Bacteria > Alphaproteobacteria > Rhizobium)
Genes are placed on KEGG's reference pathway by orthology. The organism may not use every step.
Class: Pathway map

This map presents a modular architecture of the biosynthesis pathways of twenty amino acids, which may be viewed as consisting of the core part and its extensions. The core part is the KEGG module for conversion of three-carbon compounds from glyceraldehyde-3P to pyruvate, together with the pathways around serine and glycine. This KEGG module is the most conserved one in the KEGG MODULE database and is found in almost all the completely sequenced genomes. The extensions are the pathways containing the reaction modules RM001, RM033, RM032, and RM002 for biosynthesis of branched-chain amino acids (left) and basic amino acids (bottom), and the pathways for biosynthesis of histidine and aromatic amino acids (top right). It is interesting to note that the so-called essential amino acids that cannot be synthesized in human and other organisms generally appear in these extensions. Furthermore, the bottom extension of basic amino acids appears to be most divergent containing multiple pathways for lysine biosynthesis and multiple gene sets for arginine biosynthesis.

Valine/isoleucine biosynthesis, pyruvate => valine / 2-oxobutanoate => isoleucine (module M00019, complete in this genome)
Step 1: Pyruvate => (S)-2-Acetolactate. (S)-2-Acetolactate + CO2 <=> 2 Pyruvate (R00226, EC 2.2.1.6). Catalysed by acetolactate synthase I/II/III large subunit: BA939_04700, BA939_05100; acetolactate synthase I/III small subunit: BA939_04695.
Step 2: (S)-2-Acetolactate <=> 3-Hydroxy-3-methyl-2-oxobutanoic acid (R05071, EC 1.1.1.86). Catalysed by ketol-acid reductoisomerase: BA939_04620.
Step 3: 3-Hydroxy-3-methyl-2-oxobutanoic acid => (R)-2,3-Dihydroxy-3-methylbutanoate. (R)-2,3-Dihydroxy-3-methylbutanoate + NADP+ <=> 3-Hydroxy-3-methyl-2-oxobutanoic acid + NADPH + H+ (R04440, EC 1.1.1.86). Catalysed by ketol-acid reductoisomerase: BA939_04620.
- Alternative to steps 2-3: (S)-2-Acetolactate => (R)-2,3-Dihydroxy-3-methylbutanoate. (R)-2,3-Dihydroxy-3-methylbutanoate + NADP+ <=> (S)-2-Acetolactate + NADPH + H+ (R04439, EC 1.1.1.86). Catalysed by ketol-acid reductoisomerase: BA939_04620.
Step 4: (R)-2,3-Dihydroxy-3-methylbutanoate => 3-Methyl-2-oxobutanoic acid. (R)-2,3-Dihydroxy-3-methylbutanoate <=> 3-Methyl-2-oxobutanoic acid + H2O (R04441, EC 4.2.1.9). Catalysed by dihydroxy-acid dehydratase: BA939_04210.
Step 5: 3-Methyl-2-oxobutanoic acid <=> L-Valine. L-Valine + 2-Oxoglutarate <=> 3-Methyl-2-oxobutanoic acid + L-Glutamate (R01214, EC 2.6.1.42). Catalysed by branched-chain amino acid aminotransferase: BA939_13565.
Step 6: New starting compound: 2-Oxobutanoate => (S)-2-Aceto-2-hydroxybutanoate. Pyruvate + 2-Oxobutanoate <=> (S)-2-Aceto-2-hydroxybutanoate + CO2 (R08648, EC 2.2.1.6). Catalysed by acetolactate synthase I/II/III large subunit: BA939_04700, BA939_05100; acetolactate synthase I/III small subunit: BA939_04695.
Step 7: (S)-2-Aceto-2-hydroxybutanoate <=> (R)-3-Hydroxy-3-methyl-2-oxopentanoate (R05069, EC 1.1.1.86). Catalysed by ketol-acid reductoisomerase: BA939_04620.
Step 8: (R)-3-Hydroxy-3-methyl-2-oxopentanoate => (R)-2,3-Dihydroxy-3-methylpentanoate. (R)-2,3-Dihydroxy-3-methylpentanoate + NADP+ <=> (R)-3-Hydroxy-3-methyl-2-oxopentanoate + NADPH + H+ (R05068, EC 1.1.1.86). Catalysed by ketol-acid reductoisomerase: BA939_04620.
Step 9: (R)-2,3-Dihydroxy-3-methylpentanoate => (S)-3-Methyl-2-oxopentanoic acid. (R)-2,3-Dihydroxy-3-methylpentanoate <=> (S)-3-Methyl-2-oxopentanoic acid + H2O (R05070, EC 4.2.1.9). Catalysed by dihydroxy-acid dehydratase: BA939_04210.
Step 10: (S)-3-Methyl-2-oxopentanoic acid <=> L-Isoleucine. L-Isoleucine + 2-Oxoglutarate <=> (S)-3-Methyl-2-oxopentanoic acid + L-Glutamate (R02199, EC 2.6.1.42). Catalysed by branched-chain amino acid aminotransferase: BA939_13565.

Lysine biosynthesis, succinyl-DAP pathway, aspartate => lysine (module M00016, complete in this genome)
Step 1: L-Aspartate => 4-Phospho-L-aspartate. ATP + L-Aspartate <=> ADP + 4-Phospho-L-aspartate (R00480, EC 2.7.2.4). Catalysed by aspartate kinase: BA939_20260.
Step 2: 4-Phospho-L-aspartate => L-Aspartate 4-semialdehyde. L-Aspartate 4-semialdehyde + Orthophosphate + NADP+ <=> 4-Phospho-L-aspartate + NADPH + H+ (R02291, EC 1.2.1.11). Catalysed by aspartate-semialdehyde dehydrogenase: BA939_06890.
Step 3: L-Aspartate 4-semialdehyde => (2S,4S)-4-Hydroxy-2,3,4,5-tetrahydrodipicolinate. L-Aspartate 4-semialdehyde + Pyruvate <=> (2S,4S)-4-Hydroxy-2,3,4,5-tetrahydrodipicolinate + H2O (R10147, EC 4.3.3.7). Catalysed by 4-hydroxy-tetrahydrodipicolinate synthase: BA939_00010, BA939_06945, BA939_13700, BA939_17290, BA939_19265, BA939_21420.
Step 4: (2S,4S)-4-Hydroxy-2,3,4,5-tetrahydrodipicolinate => 2,3,4,5-Tetrahydrodipicolinate. 2,3,4,5-Tetrahydrodipicolinate + NAD+ + H2O <=> (2S,4S)-4-Hydroxy-2,3,4,5-tetrahydrodipicolinate + NADH + H+ (R04198, EC 1.17.1.8). Catalysed by 4-hydroxy-tetrahydrodipicolinate reductase: BA939_09640. Alternatively: 2,3,4,5-Tetrahydrodipicolinate + NADP+ + H2O <=> (2S,4S)-4-Hydroxy-2,3,4,5-tetrahydrodipicolinate + NADPH + H+ (R04199, EC 1.17.1.8). Catalysed by 4-hydroxy-tetrahydrodipicolinate reductase: BA939_09640.
Step 5: 2,3,4,5-Tetrahydrodipicolinate => N-Succinyl-2-L-amino-6-oxoheptanedioate. Succinyl-CoA + 2,3,4,5-Tetrahydrodipicolinate + H2O <=> CoA + N-Succinyl-2-L-amino-6-oxoheptanedioate (R04365, EC 2.3.1.117). Catalysed by 2,3,4,5-tetrahydropyridine-2,6-dicarboxylate N-succinyltransferase: BA939_10530.
Step 6: N-Succinyl-2-L-amino-6-oxoheptanedioate => N-Succinyl-LL-2,6-diaminoheptanedioate. N-Succinyl-LL-2,6-diaminoheptanedioate + 2-Oxoglutarate <=> N-Succinyl-2-L-amino-6-oxoheptanedioate + L-Glutamate (R04475, EC 2.6.1.17). Catalysed by acetylornithine/N-succinyldiaminopimelate aminotransferase: BA939_10805.
Step 7: N-Succinyl-LL-2,6-diaminoheptanedioate => LL-2,6-Diaminoheptanedioate. N-Succinyl-LL-2,6-diaminoheptanedioate + H2O <=> Succinate + LL-2,6-Diaminoheptanedioate (R02734, EC 3.5.1.18). Catalysed by succinyl-diaminopimelate desuccinylase: BA939_10525.
Step 8: LL-2,6-Diaminoheptanedioate <=> meso-2,6-Diaminoheptanedioate (R02735, EC 5.1.1.7). Catalysed by diaminopimelate epimerase: BA939_08075.
Step 9: meso-2,6-Diaminoheptanedioate => L-Lysine. meso-2,6-Diaminoheptanedioate <=> L-Lysine + CO2 (R00451, EC 4.1.1.20). Catalysed by diaminopimelate decarboxylase: BA939_02995, BA939_24085.

Histidine biosynthesis, PRPP => histidine (module M00026, complete in this genome)
Step 1: 5-Phospho-alpha-D-ribose 1-diphosphate => 1-(5-Phospho-D-ribosyl)-ATP. 1-(5-Phospho-D-ribosyl)-ATP + Diphosphate <=> ATP + 5-Phospho-alpha-D-ribose 1-diphosphate (R01071, EC 2.4.2.17). Catalysed by ATP phosphoribosyltransferase: hisG (BA939_12340); ATP phosphoribosyltransferase regulatory subunit: hisZ (BA939_12335).
Step 2: 1-(5-Phospho-D-ribosyl)-ATP => Phosphoribosyl-AMP. 1-(5-Phospho-D-ribosyl)-ATP + H2O <=> Phosphoribosyl-AMP + Diphosphate (R04035, EC 3.6.1.31). Catalysed by phosphoribosyl-ATP pyrophosphohydrolase: BA939_08935.
Step 3: Phosphoribosyl-AMP => 5-(5-Phospho-D-ribosylaminoformimino)-1-(5-phosphoribosyl)-imidazole-4-carboxamide. Phosphoribosyl-AMP + H2O <=> 5-(5-Phospho-D-ribosylaminoformimino)-1-(5-phosphoribosyl)-imidazole-4-carboxamide (R04037, EC 3.5.4.19). Catalysed by phosphoribosyl-AMP cyclohydrolase: BA939_03435.
Step 4: 5-(5-Phospho-D-ribosylaminoformimino)-1-(5-phosphoribosyl)-imidazole-4-carboxamide <=> N-(5'-Phospho-D-1'-ribulosylformimino)-5-amino-1-(5''-phospho-D-ribosyl)-4-imidazolecarboxamide (R04640, EC 5.3.1.16). Catalysed by phosphoribosylformimino-5-aminoimidazole carboxamide ribotide isomerase: BA939_08945.
Step 5: N-(5'-Phospho-D-1'-ribulosylformimino)-5-amino-1-(5''-phospho-D-ribosyl)-4-imidazolecarboxamide => D-erythro-1-(Imidazol-4-yl)glycerol 3-phosphate. N-(5'-Phospho-D-1'-ribulosylformimino)-5-amino-1-(5''-phospho-D-ribosyl)-4-imidazolecarboxamide + L-Glutamine <=> D-erythro-1-(Imidazol-4-yl)glycerol 3-phosphate + 1-(5'-Phosphoribosyl)-5-amino-4-imidazolecarboxamide + L-Glutamate (R04558, EC 4.3.2.10). Catalysed by imidazole glycerol-phosphate synthase subunit HisF: BA939_08940; imidazole glycerol-phosphate synthase subunit HisH: BA939_08950.
Step 6: D-erythro-1-(Imidazol-4-yl)glycerol 3-phosphate => 3-(Imidazol-4-yl)-2-oxopropyl phosphate. D-erythro-1-(Imidazol-4-yl)glycerol 3-phosphate <=> 3-(Imidazol-4-yl)-2-oxopropyl phosphate + H2O (R03457, EC 4.2.1.19). Catalysed by imidazoleglycerol-phosphate dehydratase: BA939_08960.
Step 7: 3-(Imidazol-4-yl)-2-oxopropyl phosphate => L-Histidinol phosphate. L-Histidinol phosphate + 2-Oxoglutarate <=> 3-(Imidazol-4-yl)-2-oxopropyl phosphate + L-Glutamate (R03243, EC 2.6.1.9). Catalysed by histidinol-phosphate aminotransferase: BA939_14265, BA939_24025.
Step 8: L-Histidinol phosphate => L-Histidinol. L-Histidinol phosphate + H2O <=> L-Histidinol + Orthophosphate (R03013, EC 3.1.3.15). Catalysed by histidinol-phosphatase: BA939_21595.
Step 9: L-Histidinol => L-Histidinal. L-Histidinol + NAD+ <=> L-Histidinal + NADH + H+ (R03012, EC 1.1.1.23). Catalysed by histidinol dehydrogenase: BA939_11260.
Step 10: L-Histidinal => L-Histidine. L-Histidinal + H2O + NAD+ <=> L-Histidine + NADH + H+ (R01163, EC 1.1.1.23). Catalysed by histidinol dehydrogenase: BA939_11260.

Shikimate pathway, phosphoenolpyruvate + erythrose-4P => chorismate (module M00022, complete in this genome)
Step 1: Phosphoenolpyruvate + D-Erythrose 4-phosphate => 2-Dehydro-3-deoxy-D-arabino-heptonate 7-phosphate. Phosphoenolpyruvate + D-Erythrose 4-phosphate + H2O <=> 2-Dehydro-3-deoxy-D-arabino-heptonate 7-phosphate + Orthophosphate (R01826, EC 2.5.1.54). Catalysed by 3-deoxy-7-phosphoheptulonate synthase: BA939_02705.
Step 2: 2-Dehydro-3-deoxy-D-arabino-heptonate 7-phosphate => 3-Dehydroquinate. 2-Dehydro-3-deoxy-D-arabino-heptonate 7-phosphate <=> 3-Dehydroquinate + Orthophosphate (R03083, EC 4.2.3.4). Catalysed by 3-dehydroquinate synthase: BA939_23960.
Step 3: 3-Dehydroquinate => 3-Dehydroshikimate. 3-Dehydroquinate <=> 3-Dehydroshikimate + H2O (R03084, EC 4.2.1.10). Catalysed by 3-dehydroquinate dehydratase II: BA939_01440, BA939_25905.
Step 4: 3-Dehydroshikimate => Shikimate. Shikimate + NADP+ <=> 3-Dehydroshikimate + NADPH + H+ (R02413, EC 1.1.1.25). Catalysed by shikimate dehydrogenase: BA939_08760.
Step 5: Shikimate => Shikimate 3-phosphate. ATP + Shikimate <=> ADP + Shikimate 3-phosphate (R02412, EC 2.7.1.71). Catalysed by shikimate kinase: BA939_23955.
Step 6: Shikimate 3-phosphate => 5-O-(1-Carboxyvinyl)-3-phosphoshikimate. Phosphoenolpyruvate + Shikimate 3-phosphate <=> Orthophosphate + 5-O-(1-Carboxyvinyl)-3-phosphoshikimate (R03460, EC 2.5.1.19). Catalysed by 3-phosphoshikimate 1-carboxyvinyltransferase: BA939_12135.
Step 7: 5-O-(1-Carboxyvinyl)-3-phosphoshikimate => Chorismate. 5-O-(1-Carboxyvinyl)-3-phosphoshikimate <=> Chorismate + Orthophosphate (R01714, EC 4.2.3.5). Catalysed by chorismate synthase: BA939_12705.

Tryptophan biosynthesis, chorismate => tryptophan (module M00023, complete in this genome)
Step 1: Chorismate => Anthranilate. Chorismate + Ammonia <=> Anthranilate + Pyruvate + H2O (R00985, EC 4.1.3.27). Catalysed by anthranilate synthase: BA939_05870. Alternatively: Chorismate + L-Glutamine <=> Anthranilate + Pyruvate + L-Glutamate (R00986, EC 4.1.3.27). Catalysed by anthranilate synthase: BA939_05870.
Step 2: Anthranilate => N-(5-Phospho-D-ribosyl)anthranilate. N-(5-Phospho-D-ribosyl)anthranilate + Diphosphate <=> Anthranilate + 5-Phospho-alpha-D-ribose 1-diphosphate (R01073, EC 2.4.2.18). Catalysed by anthranilate phosphoribosyltransferase: BA939_03045.
Step 3: N-(5-Phospho-D-ribosyl)anthranilate <=> 1-(2-Carboxyphenylamino)-1-deoxy-D-ribulose 5-phosphate (R03509, EC 5.3.1.24). Catalysed by phosphoribosylanthranilate isomerase: BA939_08830.
Step 4: 1-(2-Carboxyphenylamino)-1-deoxy-D-ribulose 5-phosphate => Indoleglycerol phosphate. 1-(2-Carboxyphenylamino)-1-deoxy-D-ribulose 5-phosphate <=> Indoleglycerol phosphate + CO2 + H2O (R03508, EC 4.1.1.48). Catalysed by indole-3-glycerol phosphate synthase: BA939_03050.
Step 5: Indoleglycerol phosphate => L-Tryptophan. L-Serine + Indoleglycerol phosphate <=> L-Tryptophan + D-Glyceraldehyde 3-phosphate + H2O (R02722, EC 4.2.1.20). Catalysed by tryptophan synthase alpha chain: BA939_08840; tryptophan synthase beta chain: BA939_08835.

Ornithine biosynthesis, glutamate => ornithine (module M00028, complete in this genome)
Step 1: L-Glutamate => N-Acetyl-L-glutamate. Acetyl-CoA + L-Glutamate <=> CoA + N-Acetyl-L-glutamate (R00259, EC 2.3.1.1). Catalysed by glutamate N-acetyltransferase / amino-acid N-acetyltransferase: BA939_24455.
Step 2: N-Acetyl-L-glutamate => N-Acetyl-L-glutamate 5-phosphate. ATP + N-Acetyl-L-glutamate <=> ADP + N-Acetyl-L-glutamate 5-phosphate (R02649, EC 2.7.2.8). Catalysed by acetylglutamate kinase: BA939_10575.
Step 3: N-Acetyl-L-glutamate 5-phosphate => N-Acetyl-L-glutamate 5-semialdehyde. N-Acetyl-L-glutamate 5-semialdehyde + Orthophosphate + NADP+ <=> N-Acetyl-L-glutamate 5-phosphate + NADPH + H+ (R03443, EC 1.2.1.38). Catalysed by N-acetyl-gamma-glutamyl-phosphate reductase: BA939_01040.
Step 4: N-Acetyl-L-glutamate 5-semialdehyde => N-Acetylornithine. N-Acetylornithine + 2-Oxoglutarate <=> N-Acetyl-L-glutamate 5-semialdehyde + L-Glutamate (R02283, EC 2.6.1.11). Catalysed by acetylornithine/N-succinyldiaminopimelate aminotransferase: BA939_10805.
Step 5: N-Acetylornithine => L-Ornithine. N-Acetylornithine + H2O <=> Acetate + L-Ornithine (R00669, EC 3.5.1.16). Catalysed by acetylornithine deacetylase: BA939_19045. Alternatively: N-Acetylornithine + L-Glutamate <=> L-Ornithine + N-Acetyl-L-glutamate (R02282, EC 2.3.1.35). Catalysed by glutamate N-acetyltransferase / amino-acid N-acetyltransferase: BA939_24455.

Glycolysis, core module involving three-carbon compounds (module M00002, complete in this genome)
Step 1: Glycerone phosphate <=> D-Glyceraldehyde 3-phosphate. D-Glyceraldehyde 3-phosphate <=> Glycerone phosphate (R01015, EC 5.3.1.1). Catalysed by triosephosphate isomerase (TIM): BA939_02760.
Step 2: D-Glyceraldehyde 3-phosphate <=> 3-Phospho-D-glyceroyl phosphate. D-Glyceraldehyde 3-phosphate + Orthophosphate + NAD+ <=> 3-Phospho-D-glyceroyl phosphate + NADH + H+ (R01061, EC 1.2.1.12). Catalysed by glyceraldehyde 3-phosphate dehydrogenase (phosphorylating): BA939_23335.
Step 3: 3-Phospho-D-glyceroyl phosphate <=> 3-Phospho-D-glycerate. ATP + 3-Phospho-D-glycerate <=> ADP + 3-Phospho-D-glyceroyl phosphate (R01512, EC 2.7.2.3). Catalysed by phosphoglycerate kinase: BA939_23325.
Step 4: 3-Phospho-D-glycerate <=> 2-Phospho-D-glycerate. 2-Phospho-D-glycerate <=> 3-Phospho-D-glycerate (R01518, EC 5.4.2.11, 5.4.2.12). Catalysed by 2,3-bisphosphoglycerate-independent phosphoglycerate mutase: BA939_24675; 2,3-bisphosphoglycerate-dependent phosphoglycerate mutase: BA939_06135.
Step 5: 2-Phospho-D-glycerate <=> Phosphoenolpyruvate. 2-Phospho-D-glycerate <=> Phosphoenolpyruvate + H2O (R00658, EC 4.2.1.11). Catalysed by enolase 1/2/3: BA939_01745.
Step 6: Phosphoenolpyruvate => Pyruvate. ATP + Pyruvate <=> ADP + Phosphoenolpyruvate (R00200, EC 2.7.1.40). Catalysed by pyruvate kinase: BA939_23205.

Threonine biosynthesis, aspartate => homoserine => threonine (module M00018, complete in this genome)
Step 1: L-Aspartate => 4-Phospho-L-aspartate. Reaction R00480 (BA939_20260), as in step 1 of module M00016.
Step 2: 4-Phospho-L-aspartate => L-Aspartate 4-semialdehyde. Reaction R02291 (BA939_06890), as in step 2 of module M00016.
Step 3: L-Aspartate 4-semialdehyde => L-Homoserine. L-Homoserine + NAD+ <=> L-Aspartate 4-semialdehyde + NADH + H+ (R01773, EC 1.1.1.3). Catalysed by homoserine dehydrogenase: BA939_02605. Alternatively: L-Homoserine + NADP+ <=> L-Aspartate 4-semialdehyde + NADPH + H+ (R01775, EC 1.1.1.3). Catalysed by homoserine dehydrogenase: BA939_02605.
Step 4: L-Homoserine => O-Phospho-L-homoserine. ATP + L-Homoserine <=> ADP + O-Phospho-L-homoserine (R01771, EC 2.7.1.39). Catalysed by homoserine kinase type II: BA939_12810.
Step 5: O-Phospho-L-homoserine => L-Threonine. O-Phospho-L-homoserine + H2O <=> L-Threonine + Orthophosphate (R01466, EC 4.2.3.1). Catalysed by threonine synthase: BA939_12865.

Pentose phosphate pathway, non-oxidative phase, fructose-6P => ribose-5P (module M00007, complete in this genome)
Step 1: D-Fructose 6-phosphate + D-Glyceraldehyde 3-phosphate <=> D-Erythrose 4-phosphate + D-Xylulose 5-phosphate (R01067, EC 2.2.1.1). Catalysed by transketolase: BA939_23340.
Step 2: D-Erythrose 4-phosphate + D-Fructose 6-phosphate <=> Sedoheptulose 7-phosphate + D-Glyceraldehyde 3-phosphate. Sedoheptulose 7-phosphate + D-Glyceraldehyde 3-phosphate <=> D-Erythrose 4-phosphate + D-Fructose 6-phosphate (R08575, EC 2.2.1.2). Catalysed by transaldolase: BA939_25570.
Step 3: Sedoheptulose 7-phosphate + D-Glyceraldehyde 3-phosphate <=> D-Ribose 5-phosphate + D-Xylulose 5-phosphate (R01641, EC 2.2.1.1). Catalysed by transketolase: BA939_23340.
Step 4: D-Xylulose 5-phosphate <=> D-Ribulose 5-phosphate. D-Ribulose 5-phosphate <=> D-Xylulose 5-phosphate (R01529, EC 5.1.3.1). Catalysed by ribulose-phosphate 3-epimerase: BA939_03860.
Step 5: D-Ribulose 5-phosphate <=> D-Ribose 5-phosphate. D-Ribose 5-phosphate <=> D-Ribulose 5-phosphate (R01056, EC 5.3.1.6). Catalysed by ribose 5-phosphate isomerase A: BA939_02725.

Serine biosynthesis, glycerate-3P => serine (module M00020, complete in this genome)
Step 1: 3-Phospho-D-glycerate <=> 3-Phosphonooxypyruvate. 3-Phospho-D-glycerate + NAD+ <=> 3-Phosphonooxypyruvate + NADH + H+ (R01513, EC 1.1.1.95). Catalysed by D-3-phosphoglycerate dehydrogenase / 2-oxoglutarate reductase: BA939_23840.
Step 2: 3-Phosphonooxypyruvate <=> O-Phospho-L-serine. O-Phospho-L-serine + 2-Oxoglutarate <=> 3-Phosphonooxypyruvate + L-Glutamate (R04173, EC 2.6.1.52). Catalysed by phosphoserine aminotransferase: BA939_23835.
Step 3: O-Phospho-L-serine => L-Serine. O-Phospho-L-serine + H2O <=> L-Serine + Orthophosphate (R00582, EC 3.1.3.3). Catalysed by phosphoserine phosphatase: BA939_04715.

Citrate cycle, first carbon oxidation, oxaloacetate => 2-oxoglutarate (module M00010, complete in this genome)
Step 1: Oxaloacetate + Acetyl-CoA => Citrate. Citrate + CoA <=> Acetyl-CoA + H2O + Oxaloacetate (R00351, EC 2.3.3.1). Catalysed by citrate synthase: BA939_01715.
Step 2: Citrate => Isocitrate. Citrate <=> cis-Aconitate + H2O (R01325, EC 4.2.1.3). Catalysed by aconitate hydratase 2 / 2-methylisocitrate dehydratase: BA939_26665; aconitate hydratase A / 2-methylisocitrate dehydratase: BA939_08020. Then: Isocitrate <=> cis-Aconitate + H2O (R01900, EC 4.2.1.3). Catalysed by aconitate hydratase 2 / 2-methylisocitrate dehydratase: BA939_26665; aconitate hydratase A / 2-methylisocitrate dehydratase: BA939_08020. Alternatively: Citrate <=> Isocitrate (R01324, EC 4.2.1.3). Catalysed by aconitate hydratase 2 / 2-methylisocitrate dehydratase: BA939_26665; aconitate hydratase A / 2-methylisocitrate dehydratase: BA939_08020.
Step 3: Isocitrate => 2-Oxoglutarate. Isocitrate + NADP+ <=> Oxalosuccinate + NADPH + H+ (R01899, EC 1.1.1.42). Catalysed by isocitrate dehydrogenase: BA939_04040. Then: Oxalosuccinate <=> 2-Oxoglutarate + CO2 (R00268, EC 1.1.1.42). Catalysed by isocitrate dehydrogenase: BA939_04040. Alternatively: Isocitrate + NADP+ <=> 2-Oxoglutarate + CO2 + NADPH + H+ (R00267, EC 1.1.1.42). Catalysed by isocitrate dehydrogenase: BA939_04040.

Proline biosynthesis, glutamate => proline (module M00015, complete in this genome)
Step 1: L-Glutamate => L-Glutamyl 5-phosphate. ATP + L-Glutamate <=> ADP + L-Glutamyl 5-phosphate (R00239, EC 2.7.2.11). Catalysed by glutamate 5-kinase: BA939_08475.
Step 2: L-Glutamyl 5-phosphate => L-Glutamate 5-semialdehyde. L-Glutamate 5-semialdehyde + Orthophosphate + NADP+ <=> L-Glutamyl 5-phosphate + NADPH + H+ (R03313, EC 1.2.1.41). Catalysed by glutamate-5-semialdehyde dehydrogenase: BA939_08470.
Step 3: L-Glutamate 5-semialdehyde => (S)-1-Pyrroline-5-carboxylate. L-Glutamate 5-semialdehyde <=> (S)-1-Pyrroline-5-carboxylate + H2O (R03314). Non-enzymatic.
Step 4: (S)-1-Pyrroline-5-carboxylate => L-Proline. L-Proline + NADP+ <=> (S)-1-Pyrroline-5-carboxylate + NADPH + H+ (R01251, EC 1.5.1.2). Catalysed by pyrroline-5-carboxylate reductase: BA939_05465, BA939_21155.

Arginine biosynthesis, ornithine => arginine (module M00844, complete in this genome)
Step 1: Carbamoyl phosphate + L-Ornithine => L-Citrulline. Carbamoyl phosphate + L-Ornithine <=> Orthophosphate + L-Citrulline (R01398, EC 2.1.3.3). Catalysed by ornithine carbamoyltransferase: BA939_10690, BA939_10810, BA939_14895.
Step 2: L-Citrulline + L-Aspartate => N-(L-Arginino)succinate. ATP + L-Citrulline + L-Aspartate <=> AMP + Diphosphate + N-(L-Arginino)succinate (R01954, EC 6.3.4.5). Catalysed by argininosuccinate synthase: BA939_07930.
Step 3: N-(L-Arginino)succinate => L-Arginine + Fumarate. N-(L-Arginino)succinate <=> Fumarate + L-Arginine (R01086, EC 4.3.2.1). Catalysed by argininosuccinate lyase: BA939_17585, BA939_24095.

Cysteine biosynthesis, serine => cysteine (module M00021, complete in this genome)
Step 1: L-Serine => O-Acetyl-L-serine. L-Serine + Acetyl-CoA <=> O-Acetyl-L-serine + CoA (R00586, EC 2.3.1.30). Catalysed by serine O-acetyltransferase: BA939_02540.
Step 2: O-Acetyl-L-serine + Hydrogen sulfide => L-Cysteine. O-Acetyl-L-serine + Hydrogen sulfide <=> L-Cysteine + Acetate (R00897, EC 2.5.1.47). Catalysed by cysteine synthase: BA939_00910, BA939_10240, BA939_25240.

Methionine biosynthesis, aspartate => homoserine => methionine (module M00017, partly present)
Step 1: L-Aspartate => 4-Phospho-L-aspartate. Reaction R00480 (BA939_20260), as in step 1 of module M00016.
Step 2: 4-Phospho-L-aspartate => L-Aspartate 4-semialdehyde. Reaction R02291 (BA939_06890), as in step 2 of module M00016.
Step 3: L-Aspartate 4-semialdehyde => L-Homoserine. Reaction R01773 (BA939_02605), as in step 3 of module M00018. Alternatively: Reaction R01775 (BA939_02605), as in step 3 of module M00018.
Step 4: L-Homoserine => O-Succinyl-L-homoserine. Succinyl-CoA + L-Homoserine <=> CoA + O-Succinyl-L-homoserine (R01777, EC 2.3.1.46). Catalysed by homoserine O-succinyltransferase/O-acetyltransferase: BA939_08175.
Step 5: O-Succinyl-L-homoserine => L-Cystathionine. Reaction R03260. No gene is listed for this step.
Step 6: From the product of step 3: L-Homoserine => O-Phospho-L-homoserine. Reaction R01771 (BA939_12810), as in step 4 of module M00018.
Step 7: O-Phospho-L-homoserine => L-Cystathionine. Reaction R13363. No gene is listed for this step.
Step 8: L-Cystathionine => L-Homocysteine. L-Cystathionine + H2O <=> L-Homocysteine + Ammonia + Pyruvate (R01286, EC 4.4.1.13). Catalysed by cysteine-S-conjugate beta-lyase: BA939_02560.
Step 9: L-Homocysteine => L-Methionine. 5-Methyltetrahydrofolate + L-Homocysteine <=> Tetrahydrofolate + L-Methionine (R00946, EC 2.1.1.13). Catalysed by 5-methyltetrahydrofolate--homocysteine methyltransferase: BA939_05210.

Phenylalanine biosynthesis, chorismate => phenylpyruvate => phenylalanine (module M00024, partly present)
Step 1: Chorismate <=> Prephenate (R01715, EC 5.4.99.5). Catalysed by chorismate mutase: BA939_08090.
Step 2: Prephenate => Phenylpyruvate. Prephenate <=> Phenylpyruvate + H2O + CO2 (R01373, EC 4.2.1.51). Catalysed by prephenate dehydratase: BA939_09220.
Step 3: Phenylpyruvate => L-Phenylalanine. L-Phenylalanine + 2-Oxoglutarate <=> Phenylpyruvate + L-Glutamate (R00694, EC 2.6.1.1, 2.6.1.9). Catalysed by aspartate aminotransferase: BA939_05410; histidinol-phosphate aminotransferase: BA939_14265, BA939_24025.

Isoleucine biosynthesis, pyruvate => 2-oxobutanoate (module M00535, partly present)
Step 1: Pyruvate => (R)-2-Methylmalate. Reaction R07399. No gene is listed for this step.
Step 2: (R)-2-Methylmalate => 2-Methylmaleate. (R)-2-Methylmalate <=> 2-Methylmaleate + H2O (R03896, EC 4.2.1.35). Catalysed by 3-isopropylmalate/(R)-2-methylmalate dehydratase large subunit: BA939_08135; 3-isopropylmalate/(R)-2-methylmalate dehydratase small subunit: BA939_08525.
Step 3: 2-Methylmaleate => D-erythro-3-Methylmalate. 2-Methylmaleate + H2O <=> D-erythro-3-Methylmalate (R03898, EC 4.2.1.35). Catalysed by 3-isopropylmalate/(R)-2-methylmalate dehydratase large subunit: BA939_08135; 3-isopropylmalate/(R)-2-methylmalate dehydratase small subunit: BA939_08525.
Step 4: D-erythro-3-Methylmalate => 2-Oxobutanoate. 2-Oxobutanoate + CO2 + NADH + H+ <=> D-erythro-3-Methylmalate + NAD+ (R00994, EC 1.1.1.85). Catalysed by 3-isopropylmalate dehydrogenase: BA939_08530.

Further reactions
- N-Acetyl-L-citrulline => L-Citrulline. N-Acetyl-L-citrulline + H2O <=> Acetate + L-Citrulline (R09107, EC 3.5.1.16). Catalysed by acetylornithine deacetylase: BA939_19045.
- L-Threonine => 2-Oxobutanoate. L-Threonine <=> 2-Oxobutanoate + Ammonia (R00996, EC 4.3.1.19). Catalysed by threonine dehydratase: BA939_00850, BA939_08250, BA939_21225.
- L-Methionine => S-Adenosyl-L-methionine. Orthophosphate + Diphosphate + S-Adenosyl-L-methionine <=> ATP + L-Methionine + H2O (R00177, EC 2.5.1.6). Catalysed by S-adenosylmethionine synthetase: BA939_10485.
- S-Adenosyl-L-homocysteine => S-Ribosyl-L-homocysteine. S-Adenosyl-L-homocysteine + H2O <=> S-Ribosyl-L-homocysteine + Adenine (R00194, EC 3.2.2.9). Catalysed by adenosylhomocysteine nucleosidase: BA939_10095.
- L-Arginine => L-Ornithine + Urea. L-Arginine + H2O <=> L-Ornithine + Urea (R00551, EC 3.5.3.1). Catalysed by arginase: BA939_21040.
- D-Fructose 1,6-bisphosphate <=> D-Glyceraldehyde 3-phosphate. D-Fructose 1,6-bisphosphate <=> Glycerone phosphate + D-Glyceraldehyde 3-phosphate (R01068, EC 4.1.2.13). Catalysed by fructose-bisphosphate aldolase, class I: BA939_23320.
- Prephenate => 3-(4-Hydroxyphenyl)pyruvate. Prephenate + NAD+ <=> 3-(4-Hydroxyphenyl)pyruvate + CO2 + NADH + H+ (R01728, EC 1.3.1.12). Catalysed by cyclohexadieny/prephenate dehydrogenase: BA939_24030.
- 3-(4-Hydroxyphenyl)pyruvate => L-Tyrosine. L-Tyrosine + 2-Oxoglutarate <=> 3-(4-Hydroxyphenyl)pyruvate + L-Glutamate (R00734, EC 2.6.1.1, 2.6.1.9). Catalysed by aspartate aminotransferase: BA939_05410; histidinol-phosphate aminotransferase: BA939_14265, BA939_24025.
- L-Arogenate => L-Tyrosine. L-Arogenate + NAD+ <=> L-Tyrosine + CO2 + NADH + H+ (R00732, EC 1.3.1.43). Catalysed by cyclohexadieny/prephenate dehydrogenase: BA939_24030.
- L-Arogenate => L-Phenylalanine. L-Arogenate <=> L-Phenylalanine + H2O + CO2 (R00691, EC 4.2.1.51). Catalysed by prephenate dehydratase: BA939_09220.
- D-Ribose 5-phosphate => 5-Phospho-alpha-D-ribose 1-diphosphate. ATP + D-Ribose 5-phosphate <=> AMP + 5-Phospho-alpha-D-ribose 1-diphosphate (R01049, EC 2.7.6.1). Catalysed by ribose-phosphate pyrophosphokinase: BA939_05505, BA939_12540.
- Pyruvate => Oxaloacetate. ATP + Pyruvate + HCO3- <=> ADP + Orthophosphate + Oxaloacetate (R00344, EC 6.4.1.1). Catalysed by pyruvate carboxylase: BA939_08215.
- 3-Methyl-2-oxobutanoic acid => alpha-Isopropylmalate. alpha-Isopropylmalate + CoA <=> Acetyl-CoA + 3-Methyl-2-oxobutanoic acid + H2O (R01213, EC 2.3.3.13). Catalysed by 2-isopropylmalate synthase: BA939_05740.
- alpha-Isopropylmalate => (2R,3S)-3-Isopropylmalate. (2R,3S)-3-Isopropylmalate <=> alpha-Isopropylmalate (R10170, EC 4.2.1.33). Catalysed by 3-isopropylmalate/(R)-2-methylmalate dehydratase large subunit: BA939_08135; 3-isopropylmalate/(R)-2-methylmalate dehydratase small subunit: BA939_08525.
- (2R,3S)-3-Isopropylmalate => 4-Methyl-2-oxopentanoate. (2R,3S)-3-Isopropylmalate + NAD+ <=> 4-Methyl-2-oxopentanoate + CO2 + NADH + H+ (R10052, EC 1.1.1.85). Catalysed by 3-isopropylmalate dehydrogenase: BA939_08530.
- L-Aspartate <=> Oxaloacetate. L-Aspartate + 2-Oxoglutarate <=> Oxaloacetate + L-Glutamate (R00355, EC 2.6.1.1). Catalysed by aspartate aminotransferase: BA939_05410.
- L-Glutamate => L-Glutamine. ATP + L-Glutamate + Ammonia <=> ADP + Orthophosphate + L-Glutamine (R00253, EC 6.3.1.2). Catalysed by glutamine synthetase: BA939_03530, BA939_05155, BA939_06505, BA939_09685, BA939_11875.
- L-Glutamine => L-Glutamate. 2 L-Glutamate + NADP+ <=> L-Glutamine + 2-Oxoglutarate + NADPH + H+ (R00114, EC 1.4.1.13). Catalysed by glutamate synthase (NADPH) large chain: BA939_09460, BA939_23100; glutamate synthase (NADPH) small chain: gltD (BA939_23105).
- L-Threonine <=> Glycine. L-Threonine <=> Glycine + Acetaldehyde (R00751, EC 4.1.2.48). Catalysed by threonine aldolase: BA939_23095.
- Glycine <=> L-Serine. 5,10-Methylenetetrahydrofolate + Glycine + H2O <=> Tetrahydrofolate + L-Serine (R00945, EC 2.1.2.1). Catalysed by glycine hydroxymethyltransferase: glyA (BA939_00705).
- L-Serine => Pyruvate. L-Serine <=> Pyruvate + Ammonia (R00220, EC 4.3.1.17, 4.3.1.19). Catalysed by L-serine dehydratase: BA939_03475; threonine dehydratase: BA939_00850, BA939_08250, BA939_21225.
- (S)-1-Pyrroline-5-carboxylate => L-Proline. L-Proline + NAD+ <=> (S)-1-Pyrroline-5-carboxylate + NADH + H+ (R01248, EC 1.5.1.2). Catalysed by pyrroline-5-carboxylate reductase: BA939_05465, BA939_21155.
- O-Phospho-L-serine => L-Cysteine. O-Phospho-L-serine + Hydrogen sulfide <=> L-Cysteine + Orthophosphate (R07274, EC 2.5.1.47). Catalysed by cysteine synthase: BA939_00910, BA939_10240, BA939_25240.
- L-Histidinol => L-Histidine. L-Histidinol + 2 NAD+ + H2O <=> L-Histidine + 2 NADH + 2 H+ (R01158, EC 1.1.1.23). Catalysed by histidinol dehydrogenase: BA939_11260.
- L-Leucine <=> 4-Methyl-2-oxopentanoate. L-Leucine + 2-Oxoglutarate <=> 4-Methyl-2-oxopentanoate + L-Glutamate (R01090, EC 2.6.1.42). Catalysed by branched-chain amino acid aminotransferase: BA939_13565.

Modules complete in this genome
- Valine/isoleucine biosynthesis, pyruvate => valine / 2-oxobutanoate => isoleucine (M00019)
- Serine biosynthesis, glycerate-3P => serine (M00020)
- Cysteine biosynthesis, serine => cysteine (M00021)
- Shikimate pathway, phosphoenolpyruvate + erythrose-4P => chorismate (M00022)
- Tryptophan biosynthesis, chorismate => tryptophan (M00023)
- Histidine biosynthesis, PRPP => histidine (M00026)
- Ornithine biosynthesis, glutamate => ornithine (M00028)
- Citrate cycle, first carbon oxidation, oxaloacetate => 2-oxoglutarate (M00010)
- Glycolysis, core module involving three-carbon compounds (M00002)
- PRPP biosynthesis, ribose-5P => PRPP (M00005)
- Pentose phosphate pathway, non-oxidative phase, fructose-6P => ribose-5P (M00007)
- Proline biosynthesis, glutamate => proline (M00015)
- Lysine biosynthesis, succinyl-DAP pathway, aspartate => lysine (M00016)
- Threonine biosynthesis, aspartate => homoserine => threonine (M00018)
- Isoleucine biosynthesis, threonine => 2-oxobutanoate => isoleucine (M00570)
- Leucine biosynthesis, 2-oxoisovalerate => 2-oxoisocaproate (M00432)
- Arginine biosynthesis, ornithine => arginine (M00844)
